Mycolic acid biosynthesis - Arsenophonus endosymbiont of Aleurodicus dispersus
KEGG pathway aen00074
Organism: Arsenophonus endosymbiont of Aleurodicus dispersus (Prokaryotes > Bacteria > Enterobacteria > Arsenophonus)
Genes are placed on KEGG's reference pathway by orthology. The organism may not use every step.
Only part of this genome's gene assignments is listed here.
Class: Metabolism > Lipid metabolism

Reactions
Malonyl-CoA + Acyl-carrier protein => Malonyl-[acyl-carrier protein]. Malonyl-CoA + Acyl-carrier protein <=> CoA + Malonyl-[acyl-carrier protein] (R01626, EC 2.3.1.39). Catalysed by [acyl-carrier-protein] S-malonyltransferase: fabD (ARADI_0580).
Apo-[acyl-carrier protein] => Acyl-carrier protein. CoA + Apo-[acyl-carrier protein] <=> Adenosine 3',5'-bisphosphate + Acyl-carrier protein (R01625, EC 2.7.8.7). Catalysed by holo-[acyl-carrier protein] synthase: acpS (ARADI_0403).
